AGORA2 Streptococcus agalactiae GB00555: Beta-alanine metabolism
Organism: Streptococcus agalactiae GB00555
7 reactions and 11 genes.

reaction | equation | compartment | EC | gene rule | PMID
Aminobutyraldehyde Dehydrogenase | 4-Aminobutanal + H2O + NAD+ → 4-Aminobutanoate + 2 H+ + NADH | cytosol | 1.2.1.-, 1.2.1.19, 1.2.1.3 | WP_000323650.1 or (WP_000542450.1 or SAG0328_RS118620) | -
4-Aminobutyraldehyde:nad[c]+ oxidoreductase | 4-Aminobutanal + H2O + NADP+ ⇌ 4-Aminobutanoate + 2 H+ + NADPH | cytosol | 1.2.1.3 | WP_000323650.1 | -
beta-Alanyl-CoA cmmonia-lyase | beta-Alanyl-CoA ⇌ H+ + Ammonium + acryloyl-CoA(4-) | cytosol | - | WP_000164574.1 or SAG0328_RS120930 | -
beta-Alanyl-N(pai)-methyl-L-histidine hydrolase | Anserine + H2O ⇌ 3-Methylhistidine + beta-alanine | cytosol | - | SAG0328_RS119930 | -
N-(D-1-carboxyethyl)-beta-alanine:NAD+ oxidoreductase(beta-alanine-forming) | beta-Alanopine + H2O + NAD+ ⇌ beta-alanine + H+ + NADH + Pyruvate | cytosol | - | QOR44_RS06445 [WP_000166043.1] or SAG0328_RS117270 or WP_000358401.1 | -
N-Acetyl-beta-alanine amidohydrolase | H2O + N-Acetyl-beta-alanine ⇌ Acetate + beta-alanine | cytosol | - | nagA [WP_000170470.1] or SAG0328_RS112470 | -
Beta-Aminopropion Aldehyde:NAD+ Oxidoreductase | beta-Aminopropion aldehyde + H2O + NAD+ → beta-alanine + 2 H+ + NADH | cytosol | - | WP_000323650.1 | -